CL_bin_1_pep (JianfengLiu1/Biohydrogen_GEMs_iMeta): Histidine metabolism
Organism: an organism or community that the file does not name
11 reactions and 11 genes.
The model file names no subsystems; reactions are grouped by the subsystem or pathway that their identifiers have in BiGG, VMH, KEGG or MetaCyc, so a group may be only a fragment of its pathway.

1. Formimidoyltransferase cyclodeaminase, EC 2.1.2.5, 4.3.1.4
   N-Formimidoyl-L-glutamate + 5,6,7,8-Tetrahydrofolate -> 5-Formiminotetrahydrofolate + L-Glutamate  (cytosol)
   Genes: CL_bin_1_GM000476
   Rhea 15097, 15098; KEGG R02287; MetaNetX MNXR100281

2. Histidinol-phosphate transaminase, EC 2.6.1.9
   L-Glutamate + 3-(Imidazol-4-yl)-2-oxopropyl phosphate -> 2-Oxoglutarate + L-Histidinol phosphate  (cytosol)
   Genes: CL_bin_1_GM002470
   Rhea 23744, 23745; KEGG R03243; MetaNetX MNXR95852

3. Histidinol-phosphatase, EC 3.1.3.15
   H2O + L-Histidinol phosphate -> L-Histidinol + Phosphate  (cytosol)
   Genes: CL_bin_1_GM001027
   Rhea 14465, 14466; KEGG R03013; MetaNetX MNXR100642

4. Histidinol dehydrogenase, EC 1.1.1.23
   H2O + L-Histidinol + 2 NAD+ -> 3 H+ + L-Histidine + 2 NADH  (cytosol)
   Genes: CL_bin_1_GM002471
   Rhea 20641, 20642; KEGG R01158; MetaNetX MNXR100587

5. Phosphoribosylpyrophosphate synthetase, EC 2.7.6.1
   ATP + Alpha-D-Ribose 5-phosphate <-> AMP + H+ + 5-Phospho-alpha-D-ribose 1-diphosphate  (cytosol)
   Genes: CL_bin_1_GM002151
   MetaNetX MNXR103215

6. ATP phosphoribosyltransferase, EC 2.4.2.17
   ATP + 5-Phospho-alpha-D-ribose 1-diphosphate -> Diphosphate + 1-(5-Phosphoribosyl)-ATP  (cytosol)
   Genes: CL_bin_1_GM002345
   Rhea 18473, 18474; KEGG R01071; MetaNetX MNXR96132

7. Phosphoribosyl-ATP pyrophosphatase, EC 3.6.1.31
   H2O + 1-(5-Phosphoribosyl)-ATP -> H+ + Diphosphate + 1-(5-Phosphoribosyl)-AMP  (cytosol)
   Genes: CL_bin_1_GM000822 or CL_bin_1_GM001437 or CL_bin_1_GM002471
   Rhea 22828, 22829; KEGG R04035; MetaNetX MNXR103155

8. Phosphoribosyl-AMP cyclohydrolase, EC 3.5.4.19
   H2O + 1-(5-Phosphoribosyl)-AMP -> 1-(5-Phosphoribosyl)-5-[(5-phosphoribosylamino)methylideneamino]imidazole-4-carboxamide  (cytosol)
   Genes: CL_bin_1_GM000822 or CL_bin_1_GM002471
   Rhea 20049, 20050; KEGG R04037; MetaNetX MNXR103154

9. 1-(5-phosphoribosyl)-5-[(5-phosphoribosylamino)methylideneamino)imidazole-4-carboxamide isomerase, EC 5.3.1.16
   1-(5-Phosphoribosyl)-5-[(5-phosphoribosylamino)methylideneamino]imidazole-4-carboxamide <-> 5-[(5-phospho-1-deoxyribulos-1-ylamino)methylideneamino]-1-(5-phosphoribosyl)imidazole-4-carboxamide  (cytosol)
   Genes: CL_bin_1_GM000239
   Rhea 15469, 15470; KEGG R04640; MetaNetX MNXR103169

10. Imidazole-glycerol-3-phosphate synthase, EC 2.4.2.-, 4.1.3.-
   L-Glutamine + 5-[(5-phospho-1-deoxyribulos-1-ylamino)methylideneamino]-1-(5-phosphoribosyl)imidazole-4-carboxamide -> 5-Amino-1-(5-Phospho-D-ribosyl)imidazole-4-carboxamide + D-erythro-1-(Imidazol-4-yl)glycerol 3-phosphate + L-Glutamate + H+  (cytosol)
   Genes: CL_bin_1_GM000185 or CL_bin_1_GM002098
   Rhea 24793, 24794; KEGG R04558; MetaNetX MNXR100811

11. Imidazoleglycerol-phosphate dehydratase, EC 4.2.1.19
   D-erythro-1-(Imidazol-4-yl)glycerol 3-phosphate -> H2O + 3-(Imidazol-4-yl)-2-oxopropyl phosphate  (cytosol)
   Genes: CL_bin_1_GM001027
   Rhea 11040, 11041; KEGG R03457; MetaNetX MNXR100813